Cysteine and methionine metabolism in Rhodotorula toruloides NP11
Subsystem of Rhodosporidium toruloides-GEM_v1.3.0 (ranaabarghout/kinGEMs), a genome-scale metabolic model of Rhodotorula toruloides NP11. It holds 56 reactions and 36 genes.
The model file names no subsystems; reactions are grouped by the subsystem or pathway that their identifiers have in BiGG, VMH, KEGG or MetaCyc, so a group may be only a fragment of its pathway.

1. 2,3-diketo-5-methylthio-1-phosphopentane degradation reaction (r_0013), EC 1.13.11.54, 3.1.3.77
   5-(methylsulfanyl)-2,3-dioxopentyl phosphate + 3 H2O → 4-methylthio-2-oxobutanoate + formate + 6 H+ + phosphate  (cytoplasm)
   Genes: RHTO_05673
   MetaNetX MNXR138246
   Note: Identified from homology, manual curation

2. 2-keto-4-methylthiobutyrate transamination (r_0026)
   4-methylthio-2-oxobutanoate + L-glutamate → 2-oxoglutarate + L-methionine  (cytoplasm)
   Genes: RHTO_05760 or RHTO_08045
   Rhea 25796; KEGG R07396; MetaNetX MNXR95923
   Note: Included by getModelFromHomology

3. aspartate transaminase (r_0216), EC 2.6.1.1
   2-oxoglutarate + L-aspartate → L-glutamate + oxaloacetate  (cytoplasm)
   Genes: RHTO_00425
   Rhea 21824; KEGG R00355; MetaNetX MNXR96079
   Note: Included by getModelFromHomology

4. 2-aminoadipate transaminase (r_0018), EC 2.6.1.39, 2.6.1.57, 2.6.1.7
   2-oxoadipic acid + L-glutamate → 2-oxoglutarate + L-2-aminoadipate  (cytoplasm)
   Genes: RHTO_07353
   Rhea 12601; KEGG R01939; MetaNetX MNXR95160
   Note: Included by getModelFromHomology

5. isoleucine transaminase (r_0663), EC 2.6.1.42
   2-oxoglutarate + L-isoleucine → (S)-3-methyl-2-oxopentanoate + L-glutamate  (cytoplasm)
   Genes: RHTO_05760
   Rhea 24801; KEGG R02199; MetaNetX MNXR96228
   Note: Included by getModelFromHomology

6. gamma-glutamylcysteine synthetase (r_0460), EC 6.3.2.2
   ATP + L-cysteine + L-glutamate → ADP + H+ + L-gamma-glutamyl-L-cysteine + phosphate  (cytoplasm)
   Genes: RHTO_06095
   Rhea 13285; KEGG R00894; MetaNetX MNXR100074
   Note: Included by getModelFromHomology

7. glutathione synthetase (r_0485), EC 6.3.2.3
   ATP + L-gamma-glutamyl-L-cysteine + L-glycine → ADP + glutathione + H+ + phosphate  (cytoplasm)
   Genes: RHTO_07794
   Rhea 13557; KEGG R00497; MetaNetX MNXR100450
   Note: Included by getModelFromHomology

8. tyrosine transaminase (r_1063), EC 2.6.1.39, 2.6.1.57
   3-(4-hydroxyphenyl)pyruvate + L-glutamate → 2-oxoglutarate + L-tyrosine  (cytoplasm)
   Genes: RHTO_00143 or RHTO_07034
   Rhea 15093; KEGG R00734; MetaNetX MNXR105000
   Note: Identified by MENECO to produce biomass components

9. L-erythro-4-hydroxyglutamate:2-oxoglutarate aminotransferase (r_0681), EC 2.6.1.1
   2-oxoglutarate + erythro-4-hydroxy-L-glutamic acid → 4-hydroxy-2-oxoglutarate + L-glutamate  (cytoplasm)
   Genes: RHTO_00425
   MetaNetX MNXR97908
   Note: Included by getModelFromHomology

10. leucine transaminase (r_0699), EC 2.6.1.42
   2-oxoglutarate + L-leucine → 4-methyl-2-oxopentanoate + L-glutamate  (cytoplasm)
   Genes: RHTO_05760
   Rhea 18321; KEGG R01090; MetaNetX MNXR96229
   Note: Included by getModelFromHomology

11. phenylalanine transaminase (r_0851), EC 2.6.1.39, 2.6.1.57
   2-oxoglutarate + L-phenylalanine → keto-phenylpyruvate + L-glutamate  (cytoplasm)
   Genes: RHTO_00143 or RHTO_07034
   Rhea 25152; MetaNetX MNXR126234
   Note: Identified by MENECO to produce biomass components

12. tryptophan transaminase (r_1056), EC 2.6.1.39, 2.6.1.57
   2-oxoglutarate + L-tryptophan → indole-3-pyruvate + L-glutamate  (cytoplasm)
   Genes: RHTO_00143 or RHTO_07034
   Rhea 14093; KEGG R00684; MetaNetX MNXR104947
   Note: Identified by MENECO to produce biomass components

13. valine transaminase (r_1087), EC 2.6.1.42
   2-oxoglutarate + L-valine → 3-methyl-2-oxobutanoate + L-glutamate  (cytoplasm)
   Genes: RHTO_05760
   Rhea 24813; KEGG R01214; MetaNetX MNXR96230
   Note: Included by getModelFromHomology

14. methionine adenosyltransferase (r_0726), EC 2.5.1.6
   ATP + H2O + L-methionine → diphosphate + phosphate + S-adenosyl-L-methionine  (cytoplasm)
   Genes: RHTO_07080
   Rhea 21080; KEGG R00177; MetaNetX MNXR101407
   Note: Included by getModelFromHomology

15. adenosylmethionine decarboxylase (r_0145), EC 4.1.1.50
   H+ + S-adenosyl-L-methionine → CO2 + S-adenosylmethioninamine  (cytoplasm)
   Genes: RHTO_05506
   Rhea 15981; KEGG R00178; MetaNetX MNXR95455
   Note: Included by getModelFromHomology

16. spermidine synthase (r_1001), EC 2.5.1.16
   putrescine + S-adenosylmethioninamine → 5'-S-methyl-5'-thioadenosine + H+ + spermidine  (cytoplasm)
   Genes: RHTO_04540
   Rhea 12721; KEGG R01920; MetaNetX MNXR95860
   Note: Included by getModelFromHomology

17. 5'-methylthioadenosine phosphorylase (r_0075), EC 2.4.2.28
   5'-S-methyl-5'-thioadenosine + phosphate → adenine + S-methyl-5-thio-alpha-D-ribose 1-phosphate  (cytoplasm)
   Genes: RHTO_05934
   Rhea 11852; KEGG R01402; MetaNetX MNXR101745
   Note: Included by getModelFromHomology

18. spermine synthase (r_1002), EC 2.5.1.22
   S-adenosylmethioninamine + spermidine → 5'-S-methyl-5'-thioadenosine + H+ + spermine  (cytoplasm)
   Genes: RHTO_04540
   Rhea 19973; KEGG R02869; MetaNetX MNXR96042
   Note: Included by getModelFromHomology

19. homocysteine S-methyltransferase (r_0544), EC 2.1.1.10
   L-homocysteine + S-adenosyl-L-methionine → H+ + L-methionine + S-adenosyl-L-homocysteine  (cytoplasm)
   Genes: RHTO_00071
   Rhea 21820; KEGG R00650; MetaNetX MNXR100577;MNXR138506
   Note: Included by getModelFromHomology

20. L-methionine:oxidized-thioredoxin S-oxidoreductase (r_4202), EC 1.8.4.14
   H2O + L-methionine + TRX1 disulphide → TRX1 + L-Methionine S-oxide  (cytoplasm)
   Genes: RHTO_03089
   KEGG R02025; MetaNetX MNXR101484
   Note: Included by getModelFromHomology

21. adenosylhomocysteinase (r_0144), EC 3.3.1.1
   H2O + S-adenosyl-L-homocysteine → adenosine + L-homocysteine  (cytoplasm)
   Genes: RHTO_01695
   Rhea 21708; KEGG R00192; MetaNetX MNXR95492;MNXR138021
   Note: Included by getModelFromHomology

22. 5-methyltetrahydropteroyltriglutamate-homocysteine S-methyltransferase (r_0085), EC 2.1.1.14
   5-methyltetrahydropteroyltri-L-glutamic acid + L-homocysteine → L-methionine + tetrahydropteroyltri-L-glutamic acid  (cytoplasm)
   Genes: RHTO_07691
   Rhea 21196; KEGG R04405; MetaNetX MNXR101555;MNXR138611
   Note: Included by getModelFromHomology

23. cystathionine beta-synthase (r_0309), EC 4.2.1.22
   L-homocysteine + L-serine → H2O + L-cystathionine  (cytoplasm)
   Genes: RHTO_00024
   Rhea 10112; KEGG R01290;R01289; MetaNetX MNXR97019;MNXR106903;MNXR138197;MNXR139033
   Note: Included by getModelFromHomology

24. cystathionine b-lyase (r_0308), EC 4.4.1.8
   H2O + L-cystathionine → ammonium + L-homocysteine + pyruvate  (cytoplasm)
   Genes: RHTO_02122
   Rhea 13965; KEGG R01286; MetaNetX MNXR132627;MNXR138161;MNXR141666
   Note: Included by getModelFromHomology

25. methionine synthase (r_0727), EC 2.1.1.14
   5-methyltetrahydrofolate + L-homocysteine → H+ + L-methionine + THF  (cytoplasm)
   Genes: RHTO_07691
   Rhea 11172; KEGG R00946; MetaNetX MNXR138591;MNXR139019;MNXR141853
   Note: Included by getModelFromHomology

26. cystathionine g-lyase (r_0310), EC 4.4.1.1
   H2O + L-cystathionine → 2-oxobutanoate + ammonium + L-cysteine  (cytoplasm)
   Genes: RHTO_01498 or RHTO_02122
   Rhea 14005; KEGG R01001; MetaNetX MNXR97012;MNXR134246
   Note: Included by getModelFromHomology

27. cystathionine gamma-synthase (r_0311), EC 2.5.1.48
   L-cysteine + O-acetyl-L-homoserine → acetate + H+ + L-cystathionine  (cytoplasm)
   Genes: RHTO_00815
   Rhea 30931; KEGG R03217; MetaNetX MNXR95637;MNXR134353
   Note: Included by getModelFromHomology

28. O-succinylhomoserine lyase (L-cysteine) (r_0815), EC 4.4.1.1
   L-cysteine + O-succinyl-L-homoserine → H+ + L-cystathionine + succinate  (cytoplasm)
   Genes: RHTO_00815 or RHTO_01498 or RHTO_02122
   Rhea 20397; KEGG R03260;R02508; MetaNetX MNXR104380;MNXR107552
   Note: Included by getModelFromHomology

29. 2-oxo-4-methyl-3-carboxypentanoate decarboxylation (r_0029), EC 2.6.1.42
   (2S)-2-isopropyl-3-oxosuccinate + H+ → 4-methyl-2-oxopentanoate + CO2  (cytoplasm)
   Genes: RHTO_05760
   Rhea 25078; KEGG R01652; MetaNetX MNXR102180
   Note: Included by getModelFromHomology

30. 2-oxo-4-methyl-3-carboxypentanoate decarboxylation (r_0030), EC 2.6.1.42
   (2S)-2-isopropyl-3-oxosuccinate + H+ → 4-methyl-2-oxopentanoate + CO2  (mitochondrion)
   Genes: RHTO_08045
   Rhea 25078; KEGG R01652; MetaNetX MNXR102180
   Note: Included by getModelFromHomology

31. aspartate kinase (r_0215), EC 2.7.2.4
   ATP + L-aspartate → 4-phospho-L-aspartate + ADP  (cytoplasm)
   Genes: RHTO_08097
   Rhea 23776; KEGG R00480; MetaNetX MNXR96085
   Note: Included by getModelFromHomology

32. aspartate-semialdehyde dehydrogenase (r_0219), EC 1.2.1.11
   4-phospho-L-aspartate + H+ + NADPH → L-aspartate 4-semialdehyde + NADP(+) + phosphate  (cytoplasm)
   Genes: RHTO_06811
   Rhea 24284; KEGG R02291; MetaNetX MNXR96039
   Note: Included by getModelFromHomology

33. homoserine dehydrogenase (NADH) (r_0546), EC 1.1.1.3
   H+ + L-aspartate 4-semialdehyde + NADH → L-homoserine + NAD  (cytoplasm)
   Genes: RHTO_05802
   Rhea 15757; KEGG R01773; MetaNetX MNXR100735
   Note: Included by getModelFromHomology

34. homoserine O-trans-acetylase (r_0549), EC 2.3.1.31
   acetyl-CoA + L-homoserine → CoA + O-acetyl-L-homoserine  (cytoplasm)
   Genes: RHTO_04917
   Rhea 13701; KEGG R01776; MetaNetX MNXR100736
   Note: Included by getModelFromHomology

35. O-acetylhomoserine (thiol)-lyase (r_0812), EC 2.5.1.47, 2.5.1.49
   methanethiol + O-acetyl-L-homoserine → acetate + H+ + L-methionine  (cytoplasm)
   Genes: RHTO_02616
   Rhea 10048; KEGG R00651; MetaNetX MNXR95634
   Note: Included by getModelFromHomology

36. O-acetylhomoserine (thiol)-lyase (r_0813), EC 2.5.1.47, 2.5.1.49
   hydrogen sulfide + O-acetyl-L-homoserine → acetate + H+ + L-homocysteine  (cytoplasm)
   Genes: RHTO_02616
   Rhea 27822; KEGG R01287; MetaNetX MNXR95631;MNXR138035
   Note: Included by getModelFromHomology

37. homoserine dehydrogenase (NADP) (r_0547), EC 1.1.1.3
   H+ + L-aspartate 4-semialdehyde + NADPH → L-homoserine + NADP(+)  (cytoplasm)
   Genes: RHTO_05802
   Rhea 15761; KEGG R01775; MetaNetX MNXR100734
   Note: Included by getModelFromHomology

38. L-serine deaminase (r_0689), EC 4.3.1.17, 4.3.1.19
   L-serine → ammonium + pyruvate  (cytoplasm)
   Genes: RHTO_04169
   Rhea 19169; KEGG R00220;R00223; MetaNetX MNXR104339
   Note: Included by getModelFromHomology

39. L-threonine deaminase (r_0692), EC 4.3.1.17, 4.3.1.19
   L-threonine → 2-oxobutanoate + ammonium  (cytoplasm)
   Genes: RHTO_04169
   Rhea 22108; KEGG R00996; MetaNetX MNXR104714
   Note: Included by getModelFromHomology

40. malate dehydrogenase (r_0713), EC 1.1.1.37
   (S)-malate + NAD → H+ + NADH + oxaloacetate  (mitochondrion)
   Genes: RHTO_04363
   Rhea 21432; KEGG R00342; MetaNetX MNXR101439
   Note: Included by getModelFromHomology

41. aspartate transaminase (r_0217), EC 2.6.1.1
   L-glutamate + oxaloacetate → 2-oxoglutarate + L-aspartate  (mitochondrion)
   Genes: RHTO_01027
   Rhea 21824; KEGG R00355; MetaNetX MNXR96079
   Note: Included by getModelFromHomology

42. isoleucine transaminase (r_0664), EC 2.6.1.42
   2-oxoglutarate + L-isoleucine → (S)-3-methyl-2-oxopentanoate + L-glutamate  (mitochondrion)
   Genes: RHTO_08045
   Rhea 24801; KEGG R02199; MetaNetX MNXR96228
   Note: Included by getModelFromHomology

43. L-erythro-4-hydroxyglutamate:2-oxoglutarate aminotransferase (r_0682), EC 2.6.1.1
   2-oxoglutarate + erythro-4-hydroxy-L-glutamic acid → 4-hydroxy-2-oxoglutarate + L-glutamate  (mitochondrion)
   Genes: RHTO_01027
   MetaNetX MNXR97908
   Note: Included by getModelFromHomology

44. leucine transaminase (r_0700), EC 2.6.1.42
   2-oxoglutarate + L-leucine → 4-methyl-2-oxopentanoate + L-glutamate  (mitochondrion)
   Genes: RHTO_08045
   Rhea 18321; KEGG R01090; MetaNetX MNXR96229
   Note: Included by getModelFromHomology

45. valine transaminase, mitochondiral (r_1088), EC 2.6.1.42
   2-oxoglutarate + L-valine → 3-methyl-2-oxobutanoate + L-glutamate  (mitochondrion)
   Genes: RHTO_08045
   Rhea 24813; KEGG R01214; MetaNetX MNXR96230
   Note: Included by getModelFromHomology

46. malate dehydrogenase, cytoplasmic (r_0714), EC 1.1.1.37
   (S)-malate + NAD → H+ + NADH + oxaloacetate  (cytoplasm)
   Genes: RHTO_03745
   Rhea 21432; KEGG R00342; MetaNetX MNXR101439
   Note: Included by getModelFromHomology

47. malate dehydrogenase, peroxisomal (r_0715), EC 1.1.1.37
   (S)-malate + NAD → H+ + NADH + oxaloacetate  (peroxisome)
   Genes: RHTO_03745
   Rhea 21432; KEGG R00342; MetaNetX MNXR101439
   Note: Included by getModelFromHomology

48. purine-nucleoside phosphorylase (r_0943), EC 2.4.2.1, 2.4.2.28, 3.2.2.3
   nicotinamide ribose + phosphate → alpha-D-ribose 1-phosphate(2-) + H+ + nicotinamide  (cytoplasm)
   Genes: RHTO_04784 and RHTO_05934 and RHTO_05997
   KEGG R02294; MetaNetX MNXR103048
   Note: Identified from homology to Yarrowia lipolytica

49. serine O-acetyltransferase (r_0992)
   acetyl-CoA + L-serine → CoA + O-acetyl-L-serine  (cytoplasm)
   Genes: (RHTO_01443 and RHTO_06233 and RHTO_07223) or (RHTO_01443 and RHTO_06233)
   Rhea 24560; KEGG R00586; MetaNetX MNXR104275
   Note: Included by getModelFromHomology

50. cysteine synthase (r_0312), EC 2.5.1.47, 2.5.1.49
   hydrogen sulfide + O-acetyl-L-serine → acetate + H+ + L-cysteine  (cytoplasm)
   Genes: RHTO_02616
   Rhea 14829; KEGG R00897; MetaNetX MNXR97007
   Note: Included by getModelFromHomology

51. O3-acetyl-L-serine:hydrogen-sulfide 2-amino-2-carboxyethyltransferase; O3-acetyl-L-serine acetate-lyase (adding hydrogen sulfide) (r_4249), EC 2.5.1.47
   O-acetyl-L-serine + hydrogen sulfide → acetate + L-cysteine  (mitochondrion)
   Genes: RHTO_06139
   Rhea 14829; KEGG R00897; MetaNetX MNXR97007
   Note: Included by getModelFromHomology

52. O-Succinyl-L-homoserine succinate-lyase (deaminating; 2-oxobutanoate-forming) (r_4274), EC 2.5.1.48
   H2O + O-succinyl-L-homoserine → 2-oxobutanoate + ammonium + H+ + succinate  (cytoplasm)
   Genes: RHTO_00815
   KEGG R00999; MetaNetX MNXR104384
   Note: Included by getModelFromHomology

53. L-Serine hydro-lyase (y300068), EC 4.3.1.17
   L-serine → dehydroalanine + H2O  (cytoplasm)
   Genes: RHTO_04169
   Rhea 40663; KEGG R00590; MetaNetX MNXR104344
   Note: Included by getModelFromHomology

54. aspartate transaminase (r_0218), EC 2.6.1.1
   2-oxoglutarate + L-aspartate → L-glutamate + oxaloacetate  (peroxisome)
   Genes: RHTO_00425
   Rhea 21824; KEGG R00355; MetaNetX MNXR96079
   Note: Included by getModelFromHomology

55. tyrosine transaminase (r_1065), EC 2.6.1.1
   3-(4-hydroxyphenyl)pyruvate + L-glutamate → 2-oxoglutarate + L-tyrosine  (peroxisome)
   Genes: RHTO_00425
   Rhea 15093; KEGG R00734; MetaNetX MNXR105000
   Note: Included by getModelFromHomology

56. L-erythro-4-hydroxyglutamate:2-oxoglutarate aminotransferase (r_0683), EC 2.6.1.1
   2-oxoglutarate + erythro-4-hydroxy-L-glutamic acid → 4-hydroxy-2-oxoglutarate + L-glutamate  (peroxisome)
   Genes: RHTO_00425
   MetaNetX MNXR97908
   Note: Included by getModelFromHomology

Genes: RHTO_05673, RHTO_07353, RHTO_05760, RHTO_08045, RHTO_05934, RHTO_07691, RHTO_01695, RHTO_05506, RHTO_08097, RHTO_00425, RHTO_01027, RHTO_06811, RHTO_02122, RHTO_00024, RHTO_01498, RHTO_00815, RHTO_02616, RHTO_06095, RHTO_07794, RHTO_00071, RHTO_05802, RHTO_04917, RHTO_04169, RHTO_04363, RHTO_03745, RHTO_07080, RHTO_00143, RHTO_07034, RHTO_04784, RHTO_05997, RHTO_01443, RHTO_06233, RHTO_07223, RHTO_04540, RHTO_03089, RHTO_06139